Glutamate metabolism in Ruminococcus torques ATCC 27756
Subsystem of AGORA2 Ruminococcus torques ATCC 27756, a genome-scale metabolic model of Ruminococcus torques ATCC 27756, version 2.01. It holds 6 reactions and 8 genes.

1. glutamate racemase (GLUR), EC 5.1.1.3
   D-Glutamate <=> L-glutamate  (cytosol)
   Genes: 411460.6.1882.peg

2. Glutamine Synthetase (GLNS), EC 6.3.1.2
   ATP + L-glutamate + Ammonium => ADP + L-glutamine + proton + hydrogenphosphate  (cytosol)
   Genes: 411460.6.2025_19.peg or 411460.6.397_18.peg or 411460.6.402_19.peg

3. L-Glutamate:NADP+ oxidoreductase (transaminating) (GLUOX), EC 1.4.1.13
   2 L-glutamate + Nicotinamide adenine dinucleotide phosphate <=> 2-Oxoglutarate + L-glutamine + proton + Nicotinamide adenine dinucleotide phosphate - reduced  (cytosol)
   Genes: 411460.6.peg.2169 or 411460.6.peg.399

4. glutamate dehydrogenase (NADP) (GLUDy), EC 1.4.1.4
   L-glutamate + Water + Nicotinamide adenine dinucleotide phosphate <=> 2-Oxoglutarate + proton + Nicotinamide adenine dinucleotide phosphate - reduced + Ammonium  (cytosol)
   Genes: 411460.6.44_8.peg

5. glutamate synthase (NADH2) (GLUSx), EC 1.4.1.13
   2-Oxoglutarate + L-glutamine + proton + Nicotinamide adenine dinucleotide - reduced => 2 L-glutamate + Nicotinamide adenine dinucleotide  (cytosol)
   Genes: 411460.6.399_1.peg

6. glutamate synthase (NADPH) (GLUSy), EC 1.4.1.13
   2-Oxoglutarate + L-glutamine + proton + Nicotinamide adenine dinucleotide phosphate - reduced => 2 L-glutamate + Nicotinamide adenine dinucleotide phosphate  (cytosol)
   Genes: 411460.6.peg.2169 and 411460.6.peg.399

Genes: 411460.6.2025_19.peg, 411460.6.397_18.peg, 411460.6.402_19.peg, 411460.6.44_8.peg, 411460.6.peg.2169, 411460.6.peg.399, 411460.6.1882.peg, 411460.6.399_1.peg